AGORA 1.03 Bacillus thuringiensis serovar thuringiensis str. T01001: Biotin metabolism
Organism: Bacillus thuringiensis serovar thuringiensis str. T01001
16 reactions and 14 genes.

1. 8-amino-7-oxononanoate synthase (AOXSr), EC 2.3.1.47
   L-alanine + H+ + Pimeloyl-CoA ⇌ 8-Amino-7-oxononanoate + CO2 + CoA  (cytosol)
   Genes: g.2101.peg.5997 or g.2101.peg.5392

2. adenosylmethionine-8-amino-7-oxononanoate transaminase (AMAOTr), EC 2.6.1.62
   8-Amino-7-oxononanoate + S-Adenosyl-L-methionine ⇌ S-Adenosyl-4-methylthio-2-oxobutanoate + 7,8-Diaminononanoate  (cytosol)
   Genes: 527025.3.peg.3257 or 527025.3.peg.5820

3. dethiobiotin synthase (DBTS), EC 6.3.3.3
   ATP + CO2 + 7,8-Diaminononanoate → ADP + Dethiobiotin + 3 H+ + phosphate  (cytosol)
   Genes: 527025.3.peg.5821

4. Biotin synthase (BTS4), EC 2.8.1.6
   S-Adenosyl-L-methionine + Dethiobiotin + Sulfur → Biotin + 5-Deoxyadenosine + H+ + L-methionine  (cytosol)
   Genes: 527025.3.peg.5826

5. 8-amino-7-oxononanoate synthase (pimeloyl-ACP) (AOXSr2), EC 2.3.1.47
   L-alanine + H+ + Pimeloyl-ACP ⇌ 8-Amino-7-oxononanoate + acyl carrier protein + CO2  (cytosol)
   Genes: 527025.3.peg.5822 or 527025.3.peg.5823

6. biotin-carboxyl-carrier-protein:carbon-dioxide ligase (ADP-forming) (BTNCLi)
   Holocarboxylase (biotin covalent bound to Lys residue of apoC) + ATP + Bicarbonate → ADP + Carboxybiotin-carboxyl-carrier protein + H+ + phosphate  (cytosol)
   Genes: g.2101.peg.5668 and g.2101.peg.2880 and unknown gene and g.2101.peg.5798

7. Biotinidase (Biotin) (BTND1), EC 3.5.1.12
   Biocytin + H2O → Biotin + L-lysinium(1+)  (cytosol)
   Genes: g.2101.peg.3198

8. Malonyl-CoA condensation catalyzed by FabH (MALCOACD)
   H+ + Malonyl-[acyl-carrier protein] + Malonyl-CoA methyl ester → 3-ketoglutaryl-ACP methyl ester + CO2 + CoA  (cytosol)
   Genes: 527025.3.peg.5825

9. 3-ketoacyl-ACP-reductase (FabG) (3OAACPR1)
   3-ketoglutaryl-ACP methyl ester + H+ + NADPH → 3-hydroxyglutaryl-ACP methyl ester + NADP+  (cytosol)
   Genes: 527025.3.peg.5825

10. 3-hydroxyacyl-ACP-dehydratase (FabZ) (3HACPR1)
   3-hydroxyglutaryl-ACP methyl ester → Enoylglutaryl-ACP methyl ester + H2O  (cytosol)
   Genes: 527025.3.peg.5825

11. Enoyl-ACP-reductase (FabI) (EACPR1)
   Enoylglutaryl-ACP methyl ester + H+ + NADPH → Glutaryl-ACP methyl ester + NADP+  (cytosol)
   Genes: 527025.3.peg.5825

12. Glutaryl-ACP condensation catalyzed by FabB or FabF (GACPCD)
   Glutaryl-ACP methyl ester + H+ + Malonyl-[acyl-carrier protein] → 3-ketopimeloyl-ACP methyl ester + acyl carrier protein + CO2  (cytosol)
   Genes: 527025.3.peg.5825

13. 3-ketoacyl-ACP-reductase (FabG) (3OAACPR2)
   3-ketopimeloyl-ACP methyl ester + H+ + NADPH → 3-hydroxypimeloyl-ACP methyl ester + NADP+  (cytosol)
   Genes: 527025.3.peg.5825

14. 3-hydroxyacyl-ACP-dehydratase (FabZ) (3HACPR2)
   3-hydroxypimeloyl-ACP methyl ester → Enoylpimeloyl-ACP methyl ester + H2O  (cytosol)
   Genes: 527025.3.peg.5825

15. Enoyl-ACP-reductase (FabI) (EACPR2)
   Enoylpimeloyl-ACP methyl ester + H+ + NADPH → NADP+ + Pimeloyl-ACP methyl ester  (cytosol)
   Genes: 527025.3.peg.5825

16. Cleavage of ester from pimeloyl-ACP methyl ester (BioH) (PMACPME)
   H2O + Pimeloyl-ACP methyl ester → H+ + methanol + Pimeloyl-ACP  (cytosol)
   Genes: 527025.3.peg.5824